KBase model GCF_001951175.1: Exchange and demand reactions
Organism: Companilactobacillus crustorum
99 reactions.

Boundary reactions, extracellular space, leaves the system: Gly-Gln; ARSENOBETAINE; GLCN; BET; Gly-Cys; Cytosine; D-Mannitol; L-methionine R-oxide; Sulfoacetate; hexanesulfonate; Gly-Met; Taurine; Spermidine; L-Cysteate; gly-asp-L; N-Acetyl-D-glucosamine; CELB; Butyro-betaine; Gly-Phe; Ornithine; Thyminose; Glycerol-3-phosphate; Isethionate; Thiamin; D-Methionine; Sorbitol; Hg2+; Sucrose; Maltose; MOPS; Ala-His; Uracil; Ursin; Cys-Gly; L-Glutamine; L-Valine; Ala-Gln; Cd2+; LACT; L-alanylglycine; Ala-Leu; L-Methionine S-oxide; L-Glutamate; GLUM; L-Arabinose; Pb; L-Methionine; Allantoin; CO2; L-Arginine; Gly-Tyr; Riboflavin; ala-L-asp-L; Gly-Leu; methanesulfonate; ala-L-glu-L; L-Lysine; gly-glu-L; met-L-ala-L; Xylose; L-Leucine; D-Ribose; gly-pro-L; Glycerol; L-Inositol; Putrescine; TRHL; L-Proline; ethanesulfonate; Salicin; L-Isoleucine; Dulcose; D-Mannose; L-Lactate; XAN; HYXN; butanesulfonate; ala-L-Thr-L; crotonobetaine; gly-asn-L; D-Fructose.

Boundary reactions, extracellular space, both ways: Ca2+; O2; H+; Sulfate; Mn2+; Cl-; fe3; K+; Co2+; Phosphate; Cu2+; Zn2+; Mg; D-Glucose; NH3; Na+; H2O.

Boundary reactions, cytosol, leaves the system: Biomass.